AGORA2 Escherichia coli MS 200 1: Transport, periplasmatic (part 4 of 5)
Organism: Escherichia coli MS 200 1
1132 reactions.

675. potassium diffusion extracellular to periplasm
   potassium [extracellular space] <-> potassium [periplasm]

676. potassium transport via uniport reversible (facilitated diffusion), periplasmatic
   potassium [periplasm] <-> potassium [cytosol]

677. potassium proton antiporter irreversible, periplasmatic
   H+ [periplasm] + potassium [cytosol] -> H+ [cytosol] + potassium [periplasm]

678. Lactulose diffusion extracellular to periplasm
   Lactulose [extracellular space] <-> Lactulose [periplasm]

679. Lactulose transport via proton symport, periplasmatic
   H+ [periplasm] + Lactulose [periplasm] <-> H+ [cytosol] + Lactulose [cytosol]

680. D-lactate diffusion extracellular to periplasm
   D-lactate [extracellular space] <-> D-lactate [periplasm]

681. D-Lactate Transport via Proton Symport, periplasmatic
   H+ [periplasm] + D-lactate [periplasm] <-> H+ [cytosol] + D-lactate [cytosol]

682. L-lactate diffusion extracellular to periplasm
   L-lactate [extracellular space] <-> L-lactate [periplasm]

683. L-Lactate Reversible Transport via Proton Symport, periplasmatic
   H+ [periplasm] + L-lactate [periplasm] <-> H+ [cytosol] + L-lactate [cytosol]

684. Lactose diffusion extracellular to periplasm
   Lactose [extracellular space] <-> Lactose [periplasm]

685. lactose transport via ABC system (import), periplasmatic
   ATP [cytosol] + H2O [cytosol] + Lactose [periplasm] -> ADP [cytosol] + H+ [cytosol] + Lactose [cytosol] + phosphate [cytosol]

686. Lactose transport via proton symport, periplasmatic
   H+ [periplasm] + Lactose [periplasm] <-> H+ [cytosol] + Lactose [cytosol]

687. L-cysteate(1-) diffusion extracellular to periplasm
   L-cysteate(1-) [extracellular space] <-> L-cysteate(1-) [periplasm]

688. L-cysteate transport via ABC system, periplasmatic
   L-cysteate(1-) [periplasm] + ATP [cytosol] + H2O [cytosol] -> L-cysteate(1-) [cytosol] + ADP [cytosol] + H+ [cytosol] + phosphate [cytosol]

689. L-leucine diffusion extracellular to periplasm
   L-leucine [extracellular space] <-> L-leucine [periplasm]

690. L-leucine transport via ABC system, periplasmatic
   ATP [cytosol] + H2O [cytosol] + L-leucine [periplasm] -> ADP [cytosol] + H+ [cytosol] + L-leucine [cytosol] + phosphate [cytosol]

691. L-leucine reversible transport via proton symport, periplasmatic
   H+ [periplasm] + L-leucine [periplasm] <-> H+ [cytosol] + L-leucine [cytosol]

692. beta-glucuronidase reaction product export Losartan-E3174/ losartan-M6, periplasmatic
   Losartan-E3174/ losartan-M6 [cytosol] -> Losartan-E3174/ losartan-M6 [periplasm]

693. Losartan-E3174/ losartan-M6 diffusion extracellular to periplasm
   Losartan-E3174/ losartan-M6 [extracellular space] <-> Losartan-E3174/ losartan-M6 [periplasm]

694. Losartan-N1-glucuronide diffusion extracellular to periplasm
   Losartan-N1-glucuronide [extracellular space] <-> Losartan-N1-glucuronide [periplasm]

695. Glucuronate transport in via proton symport Losartan-N1-glucuronide, periplasmatic
   H+ [periplasm] + Losartan-N1-glucuronide [periplasm] -> H+ [cytosol] + Losartan-N1-glucuronide [cytosol]

696. Losartan-M4 (glucuronide derivative) diffusion extracellular to periplasm
   Losartan-M4 (glucuronide derivative) [extracellular space] <-> Losartan-M4 (glucuronide derivative) [periplasm]

697. Glucuronate transport in via proton symport Losartan-M4 (glucuronide derivative), periplasmatic
   H+ [periplasm] + Losartan-M4 (glucuronide derivative) [periplasm] -> H+ [cytosol] + Losartan-M4 (glucuronide derivative) [cytosol]

698. Losartan-N2-glucuronide / Losartan-M7 diffusion extracellular to periplasm
   Losartan-N2-glucuronide / Losartan-M7 [extracellular space] <-> Losartan-N2-glucuronide / Losartan-M7 [periplasm]

699. Glucuronate transport in via proton symport Losartan-N2-glucuronide / Losartan-M7, periplasmatic
   H+ [periplasm] + Losartan-N2-glucuronide / Losartan-M7 [periplasm] -> H+ [cytosol] + Losartan-N2-glucuronide / Losartan-M7 [cytosol]

700. beta-glucuronidase reaction product export Losartan, periplasmatic
   Losartan [cytosol] -> Losartan [periplasm]

701. Losartan diffusion extracellular to periplasm
   Losartan [extracellular space] <-> Losartan [periplasm]

702. Glycodeoxycholic Acid diffusion extracellular to periplasm
   Glycodeoxycholic Acid [extracellular space] <-> Glycodeoxycholic Acid [periplasm]

703. Maltohexaose diffusion extracellular to periplasm
   Maltohexaose [extracellular space] <-> Maltohexaose [periplasm]

704. maltohexaose transport via ABC system, periplasmatic
   ATP [cytosol] + H2O [cytosol] + Maltohexaose [periplasm] -> ADP [cytosol] + H+ [cytosol] + Maltohexaose [cytosol] + phosphate [cytosol]

705. maltotriose diffusion extracellular to periplasm
   maltotriose [extracellular space] <-> maltotriose [periplasm]

706. Maltotriose transport via ABC system, periplasmatic, EC 3.6.3
   ATP [cytosol] + H2O [cytosol] + maltotriose [periplasm] -> ADP [cytosol] + H+ [cytosol] + maltotriose [cytosol] + phosphate [cytosol]

707. Maltose diffusion extracellular to periplasm
   Maltose [extracellular space] <-> Maltose [periplasm]

708. maltose transport via ABC system, periplasmatic, EC 3.6.3.19
   ATP [cytosol] + H2O [cytosol] + Maltose [periplasm] -> ADP [cytosol] + H+ [cytosol] + Maltose [cytosol] + phosphate [cytosol]

709. maltose transport via PEP:Pyr PTS, periplasmatic
   Maltose [periplasm] + Phosphoenolpyruvate [cytosol] -> Maltose 6-phosphate [cytosol] + Pyruvate [cytosol]

710. (S)-malate(2-) diffusion extracellular to periplasm
   L-malate [extracellular space] <-> L-malate [periplasm]

711. Malate transport via proton symport (2 H), periplasmatic
   2 H+ [periplasm] + L-malate [periplasm] -> 2 H+ [cytosol] + L-malate [cytosol]

712. L-malate reversible transport via proton symport, periplasmatic
   H+ [periplasm] + L-malate [periplasm] <-> H+ [cytosol] + L-malate [cytosol]

713. D-Mannose 6-phosphate diffusion extracellular to periplasm
   D-Mannose 6-phosphate [extracellular space] <-> D-Mannose 6-phosphate [periplasm]

714. Mannose-6-phosphate transport via phosphate antiport, periplasmatic
   D-Mannose 6-phosphate [periplasm] + 2 phosphate [cytosol] -> D-Mannose 6-phosphate [cytosol] + 2 phosphate [periplasm]

715. mannotriose (beta-1,4) diffusion extracellular to periplasm
   mannotriose (beta-1,4) [extracellular space] <-> mannotriose (beta-1,4) [periplasm]

716. mannotriose transport via ABC transporter, periplasmatic
   ATP [cytosol] + H2O [cytosol] + mannotriose (beta-1,4) [periplasm] -> ADP [cytosol] + H+ [cytosol] + mannotriose (beta-1,4) [cytosol] + phosphate [cytosol]

717. D-Mannose diffusion extracellular to periplasm
   D-Mannose [extracellular space] <-> D-Mannose [periplasm]

718. mannose transport via ABC transporter, periplasmatic
   ATP [cytosol] + H2O [cytosol] + D-Mannose [periplasm] -> ADP [cytosol] + H+ [cytosol] + D-Mannose [cytosol] + phosphate [cytosol]

719. D-mannose transport via PEP:Pyr PTS, periplasmatic
   D-Mannose [periplasm] + Phosphoenolpyruvate [cytosol] -> D-Mannose 6-phosphate [cytosol] + Pyruvate [cytosol]

720. Midazolam-Glucuronide diffusion extracellular to periplasm
   Midazolam-Glucuronide [extracellular space] <-> Midazolam-Glucuronide [periplasm]

721. Glucuronate transport in via proton symport Midazolam-glucuronide, periplasmatic
   H+ [periplasm] + Midazolam-Glucuronide [periplasm] -> H+ [cytosol] + Midazolam-Glucuronide [cytosol]

722. Midazolam Glucuronide diffusion extracellular to periplasm
   Midazolam Glucuronide [extracellular space] <-> Midazolam Glucuronide [periplasm]

723. Glucuronate transport in via proton symport Midazolam Glucuronide, periplasmatic
   H+ [periplasm] + Midazolam Glucuronide [periplasm] -> H+ [cytosol] + Midazolam Glucuronide [cytosol]

724. beta-glucuronidase reaction product export Midazolam, periplasmatic
   Midazolam [cytosol] -> Midazolam [periplasm]

725. Midazolam diffusion extracellular to periplasm
   Midazolam [extracellular space] <-> Midazolam [periplasm]

726. methanol diffusion extracellular to periplasm
   methanol [extracellular space] <-> methanol [periplasm]

727. Methanol Diffusion, periplasmatic
   methanol [periplasm] <-> methanol [cytosol]

728. L-methionyl-L-alanine diffusion extracellular to periplasm
   L-methionyl-L-alanine [extracellular space] <-> L-methionyl-L-alanine [periplasm]

729. L-methionyl-L-alanine transport via ABC system, periplasmatic
   ATP [cytosol] + H2O [cytosol] + L-methionyl-L-alanine [periplasm] -> ADP [cytosol] + H+ [cytosol] + L-methionyl-L-alanine [cytosol] + phosphate [cytosol]

730. L-methionine-R-sulfoxide diffusion extracellular to periplasm
   L-methionine-R-sulfoxide [extracellular space] <-> L-methionine-R-sulfoxide [periplasm]

731. L-methionine R-oxide transport via ABC system, periplasmatic
   ATP [cytosol] + H2O [cytosol] + L-methionine-R-sulfoxide [periplasm] -> ADP [cytosol] + H+ [cytosol] + L-methionine-R-sulfoxide [cytosol] + phosphate [cytosol]

732. L-Methionine Sulfoxide diffusion extracellular to periplasm
   L-Methionine Sulfoxide [extracellular space] <-> L-Methionine Sulfoxide [periplasm]

733. L-methionine S-oxide transport via ABC system, periplasmatic
   ATP [cytosol] + H2O [cytosol] + L-Methionine Sulfoxide [periplasm] -> ADP [cytosol] + H+ [cytosol] + L-Methionine Sulfoxide [cytosol] + phosphate [cytosol]

734. D-Methionine diffusion extracellular to periplasm
   D-Methionine [extracellular space] <-> D-Methionine [periplasm]

735. D-methionine transport via ABC system, periplasmatic
   ATP [cytosol] + H2O [cytosol] + D-Methionine [periplasm] -> ADP [cytosol] + H+ [cytosol] + D-Methionine [cytosol] + phosphate [cytosol]

736. L-methionine diffusion extracellular to periplasm
   L-methionine [extracellular space] <-> L-methionine [periplasm]

737. L-methionine transport via ABC system, periplasmatic
   ATP [cytosol] + H2O [cytosol] + L-methionine [periplasm] -> ADP [cytosol] + H+ [cytosol] + L-methionine [cytosol] + phosphate [cytosol]

738. magnesium diffusion extracellular to periplasm
   magnesium [extracellular space] <-> magnesium [periplasm]

739. magnesium transport via ABC system, periplasmatic
   ATP [cytosol] + H2O [cytosol] + magnesium [periplasm] -> ADP [cytosol] + H+ [cytosol] + magnesium [cytosol] + phosphate [cytosol]

740. magnesium transport in/out via permease (no H+), periplasmatic
   magnesium [cytosol] <-> magnesium [periplasm]

741. Misonidazole Glucuronide diffusion extracellular to periplasm
   Misonidazole Glucuronide [extracellular space] <-> Misonidazole Glucuronide [periplasm]

742. Glucuronate transport in via proton symport Misonidazole Glucuronide, periplasmatic
   H+ [periplasm] + Misonidazole Glucuronide [periplasm] -> H+ [cytosol] + Misonidazole Glucuronide [cytosol]

743. beta-glucuronidase reaction product export Misonidazole, periplasmatic
   Misonidazole [cytosol] -> Misonidazole [periplasm]

744. Misonidazole diffusion extracellular to periplasm
   Misonidazole [extracellular space] <-> Misonidazole [periplasm]

745. Menaquinone Secretion/ Uptake (Menaquinone 8), periplasmatic
   Menaquinone 8 [cytosol] <-> Menaquinone 8 [periplasm]

746. Menaquinone 8 diffusion extracellular to periplasm
   Menaquinone 8 [extracellular space] <-> Menaquinone 8 [periplasm]

747. Mn2+ diffusion extracellular to periplasm
   Mn2+ [extracellular space] <-> Mn2+ [periplasm]

748. manganese transport via ABC system, periplasmatic
   ATP [cytosol] + H2O [cytosol] + Mn2+ [periplasm] -> ADP [cytosol] + H+ [cytosol] + Mn2+ [cytosol] + phosphate [cytosol]

749. manganese transport in via proton symport, periplasmatic
   H+ [periplasm] + Mn2+ [periplasm] -> H+ [cytosol] + Mn2+ [cytosol]

750. D-Mannitol diffusion extracellular to periplasm
   D-Mannitol [extracellular space] <-> D-Mannitol [periplasm]

751. mannitol transport via PEP:Pyr PTS, periplasmatic
   D-Mannitol [periplasm] + Phosphoenolpyruvate [cytosol] -> D-Mannitol 1-phosphate [cytosol] + Pyruvate [cytosol]

752. 3-(n-Morpholino)Propanesulfonic Acid diffusion extracellular to periplasm
   3-(n-Morpholino)Propanesulfonic Acid [extracellular space] <-> 3-(n-Morpholino)Propanesulfonic Acid [periplasm]

753. MOPS transport via ABC system, periplasmatic
   ATP [cytosol] + H2O [cytosol] + 3-(n-Morpholino)Propanesulfonic Acid [periplasm] -> ADP [cytosol] + H+ [cytosol] + 3-(n-Morpholino)Propanesulfonic Acid [cytosol] + phosphate [cytosol]

754. Menaquinone 7 secretion, periplasmatic
   Menaquinone 7 [cytosol] -> Menaquinone 7 [periplasm]

755. Menaquinone 7 diffusion extracellular to periplasm
   Menaquinone 7 [extracellular space] <-> Menaquinone 7 [periplasm]

756. Morphine 3-Glucuronide diffusion extracellular to periplasm
   Morphine 3-Glucuronide [extracellular space] <-> Morphine 3-Glucuronide [periplasm]

757. Glucuronate transport in via proton symport Morphine 3-Glucuronide, periplasmatic
   H+ [periplasm] + Morphine 3-Glucuronide [periplasm] -> H+ [cytosol] + Morphine 3-Glucuronide [cytosol]

758. Morphine 6-Glucuronide diffusion extracellular to periplasm
   Morphine 6-Glucuronide [extracellular space] <-> Morphine 6-Glucuronide [periplasm]

759. Glucuronate transport in via proton symport Morphine 6-Glucuronide, periplasmatic
   H+ [periplasm] + Morphine 6-Glucuronide [periplasm] -> H+ [cytosol] + Morphine 6-Glucuronide [cytosol]

760. beta-glucuronidase reaction product export Morphine, periplasmatic
   Morphine [cytosol] -> Morphine [periplasm]

761. Morphine diffusion extracellular to periplasm
   Morphine [extracellular space] <-> Morphine [periplasm]

762. methanesulfonate diffusion extracellular to periplasm
   methanesulfonate [extracellular space] <-> methanesulfonate [periplasm]

763. methanesulfonate transport via ABC system (periplasm), periplasmatic
   ATP [cytosol] + H2O [cytosol] + methanesulfonate [periplasm] -> ADP [cytosol] + H+ [cytosol] + methanesulfonate [cytosol] + phosphate [cytosol]

764. Transport of Thf, Extracellular , periplasmatic
   5-Methyltetrahydrofolate [cytosol] -> 5-Methyltetrahydrofolate [periplasm]

765. Metronidazole Beta-D-Glucuronide diffusion extracellular to periplasm
   Metronidazole Beta-D-Glucuronide [extracellular space] <-> Metronidazole Beta-D-Glucuronide [periplasm]

766. Glucuronate transport in via proton symport Metronidazole Beta-D-Glucuronide, periplasmatic
   H+ [periplasm] + Metronidazole Beta-D-Glucuronide [periplasm] -> H+ [cytosol] + Metronidazole Beta-D-Glucuronide [cytosol]

767. beta-glucuronidase reaction product export Metronidazole, periplasmatic
   Metronidazole [cytosol] -> Metronidazole [periplasm]

768. Metronidazole diffusion extracellular to periplasm
   Metronidazole [extracellular space] <-> Metronidazole [periplasm]

769. Sodium diffusion extracellular to periplasm
   Sodium [extracellular space] <-> Sodium [periplasm]

770. Nicotinic acid transport by proton symport reversible, periplasmatic
   H+ [cytosol] + Nicotinate [cytosol] <-> H+ [periplasm] + Nicotinate [periplasm]

771. Nicotinate diffusion extracellular to periplasm
   Nicotinate [extracellular space] <-> Nicotinate [periplasm]

772. Sodium Proton Antiporter (H:Na Is 1:1), periplasmatic
   H+ [periplasm] + Sodium [cytosol] <-> H+ [cytosol] + Sodium [periplasm]

773. Nicotinamide transport by proton symport reversible, periplasmatic
   H+ [cytosol] + Nicotinamide [cytosol] <-> H+ [periplasm] + Nicotinamide [periplasm]

774. Nicotinamide diffusion extracellular to periplasm
   Nicotinamide [extracellular space] <-> Nicotinamide [periplasm]

775. Transport of Ammonium ion, periplasmatic
   Ammonium [periplasm] <-> Ammonium [cytosol]

776. Ammonium diffusion extracellular to periplasm
   Ammonium [extracellular space] <-> Ammonium [periplasm]

777. NMN diffusion extracellular to periplasm
   NMN [extracellular space] <-> NMN [periplasm]

778. NMN permease, periplasmatic
   NMN [periplasm] -> NMN [cytosol]

779. Nitrite diffusion extracellular to periplasm
   Nitrite [extracellular space] <-> Nitrite [periplasm]

780. nitrite transport in via proton symport, irreversible, periplasmatic
   H+ [periplasm] + Nitrite [periplasm] -> H+ [cytosol] + Nitrite [cytosol]

781. nitrate transport in via nitrite antiport, periplasmatic
   Nitrite [cytosol] + Nitrate [periplasm] -> Nitrite [periplasm] + Nitrate [cytosol]

782. Nitrate diffusion extracellular to periplasm
   Nitrate [extracellular space] <-> Nitrate [periplasm]

783. nitrate transport via ABC system, periplasmatic, EC 3.6.3.26
   ATP [cytosol] + H2O [cytosol] + Nitrate [periplasm] -> ADP [cytosol] + H+ [cytosol] + Nitrate [cytosol] + phosphate [cytosol]

784. nitrate transport in via proton symport, periplasmatic
   H+ [periplasm] + Nitrate [periplasm] -> H+ [cytosol] + Nitrate [cytosol]

785. Nisoldipine (M5) Glucuronide diffusion extracellular to periplasm
   Nisoldipine (M5) Glucuronide [extracellular space] <-> Nisoldipine (M5) Glucuronide [periplasm]

786. Glucuronate transport in via proton symport Nisoldipine (M5) Glucuronide, periplasmatic
   H+ [periplasm] + Nisoldipine (M5) Glucuronide [periplasm] -> H+ [cytosol] + Nisoldipine (M5) Glucuronide [cytosol]

787. beta-glucuronidase reaction product export Nisoldipine (M5), periplasmatic
   Nisoldipine (M5) [cytosol] -> Nisoldipine (M5) [periplasm]

788. Nisoldipine (M5) diffusion extracellular to periplasm
   Nisoldipine (M5) [extracellular space] <-> Nisoldipine (M5) [periplasm]

789. Norverapamil Glucuronide diffusion extracellular to periplasm
   Norverapamil Glucuronide [extracellular space] <-> Norverapamil Glucuronide [periplasm]

790. Glucuronate transport in via proton symport Norverapamil Glucuronide, periplasmatic
   H+ [periplasm] + Norverapamil Glucuronide [periplasm] -> H+ [cytosol] + Norverapamil Glucuronide [cytosol]

791. Norverapamil diffusion extracellular to periplasm
   Norverapamil [extracellular space] <-> Norverapamil [periplasm]

792. N-Hydroxylated Phenacetin Glucuronide diffusion extracellular to periplasm
   N-Hydroxylated Phenacetin Glucuronide [extracellular space] <-> N-Hydroxylated Phenacetin Glucuronide [periplasm]

793. Glucuronate transport in via proton symport N-Hydroxylated Phenacetin Glucuronide, periplasmatic
   N-Hydroxylated Phenacetin Glucuronide [periplasm] + H+ [periplasm] -> N-Hydroxylated Phenacetin Glucuronide [cytosol] + H+ [cytosol]

794. beta-glucuronidase reaction product export N-Hydroxylated Phenacetin, periplasmatic
   N-Hydroxylated Phenacetin [cytosol] -> N-Hydroxylated Phenacetin [periplasm]

795. N-Hydroxylated Phenacetin diffusion extracellular to periplasm
   N-Hydroxylated Phenacetin [extracellular space] <-> N-Hydroxylated Phenacetin [periplasm]

796. O2 transport in via diffusion, periplasmatic
   O2 [periplasm] -> O2 [cytosol]

797. O2 diffusion extracellular to periplasm
   O2 [extracellular space] <-> O2 [periplasm]

798. octadecanoate (n-C18:0) diffusion extracellular to periplasm
   octadecanoate (n-C18:0) [extracellular space] <-> octadecanoate (n-C18:0) [periplasm]

799. Octadecanoate transport via proton symport, periplasmatic
   H+ [periplasm] + octadecanoate (n-C18:0) [periplasm] -> H+ [cytosol] + octadecanoate (n-C18:0) [cytosol]

800. O-Desmethylepigalantamine Glucuronide diffusion extracellular to periplasm
   O-Desmethylepigalantamine Glucuronide [extracellular space] <-> O-Desmethylepigalantamine Glucuronide [periplasm]

801. Glucuronate transport in via proton symport O-Desmethylepigalantamine Glucuronide, periplasmatic
   H+ [periplasm] + O-Desmethylepigalantamine Glucuronide [periplasm] -> H+ [cytosol] + O-Desmethylepigalantamine Glucuronide [cytosol]

802. beta-glucuronidase reaction product export O-Desmethylepigalantamine, periplasmatic
   O-Desmethylepigalantamine [cytosol] -> O-Desmethylepigalantamine [periplasm]

803. O-Desmethylepigalantamine diffusion extracellular to periplasm
   O-Desmethylepigalantamine [extracellular space] <-> O-Desmethylepigalantamine [periplasm]

804. O-Desmethylgalantamine Glucuronide diffusion extracellular to periplasm
   O-Desmethylgalantamine Glucuronide [extracellular space] <-> O-Desmethylgalantamine Glucuronide [periplasm]

805. Glucuronate transport in via proton symport O-Desmethylgalantamine Glucuronide, periplasmatic
   H+ [periplasm] + O-Desmethylgalantamine Glucuronide [periplasm] -> H+ [cytosol] + O-Desmethylgalantamine Glucuronide [cytosol]

806. beta-glucuronidase reaction product export O-Desmethylgalantamine, periplasmatic
   O-Desmethylgalantamine [cytosol] -> O-Desmethylgalantamine [periplasm]

807. O-Desmethylgalantamine diffusion extracellular to periplasm
   O-Desmethylgalantamine [extracellular space] <-> O-Desmethylgalantamine [periplasm]

808. Etravarine Monohydroxylated Glucuronide (M7) diffusion extracellular to periplasm
   Etravarine Monohydroxylated Glucuronide (M7) [extracellular space] <-> Etravarine Monohydroxylated Glucuronide (M7) [periplasm]

809. Glucuronate transport in via proton symport Etravarine Monohydroxylated Glucuronide (M7), periplasmatic
   H+ [periplasm] + Etravarine Monohydroxylated Glucuronide (M7) [periplasm] -> H+ [cytosol] + Etravarine Monohydroxylated Glucuronide (M7) [cytosol]

810. beta-glucuronidase reaction product export Etravarine Monohydroxylated (M1  M2  M3), periplasmatic
   Etravarine Monohydroxylated (M1, M2, M3) [cytosol] -> Etravarine Monohydroxylated (M1, M2, M3) [periplasm]

811. Etravarine Monohydroxylated (M1, M2, M3) diffusion extracellular to periplasm
   Etravarine Monohydroxylated (M1, M2, M3) [extracellular space] <-> Etravarine Monohydroxylated (M1, M2, M3) [periplasm]

812. Phenobarbital O-Glucuronide diffusion extracellular to periplasm
   Phenobarbital O-Glucuronide [extracellular space] <-> Phenobarbital O-Glucuronide [periplasm]

813. Glucuronate transport in via proton symport Phenobarbital O-Glucuronide, periplasmatic
   H+ [periplasm] + Phenobarbital O-Glucuronide [periplasm] -> H+ [cytosol] + Phenobarbital O-Glucuronide [cytosol]

814. beta-glucuronidase reaction product export P-Hydroxyphenobarbital, periplasmatic
   P-Hydroxyphenobarbital [cytosol] -> P-Hydroxyphenobarbital [periplasm]

815. P-Hydroxyphenobarbital diffusion extracellular to periplasm
   P-Hydroxyphenobarbital [extracellular space] <-> P-Hydroxyphenobarbital [periplasm]

816. Oxalate secretion by diffusion, periplasmatic
   oxalate(2-) [cytosol] -> oxalate(2-) [periplasm]

817. oxalate(2-) diffusion extracellular to periplasm
   oxalate(2-) [extracellular space] <-> oxalate(2-) [periplasm]

818. phenylacetate diffusion extracellular to periplasm
   phenylacetate [extracellular space] <-> phenylacetate [periplasm]

819. phenylacetate transport in via proton symporter, periplasmatic
   H+ [periplasm] + phenylacetate [periplasm] <-> H+ [cytosol] + phenylacetate [cytosol]

820. Lead diffusion extracellular to periplasm
   Lead [extracellular space] <-> Lead [periplasm]

821. Lead (Pb+2) ABC transporter, periplasmatic
   ATP [cytosol] + H2O [cytosol] + Lead [cytosol] -> ADP [cytosol] + H+ [cytosol] + Lead [periplasm] + phosphate [cytosol]

822. p-Cresol diffusion extracellular to periplasm
   p-Cresol [extracellular space] <-> p-Cresol [periplasm]

823. p-cresol transport via proton symport, periplasmatic
   H+ [periplasm] + p-Cresol [periplasm] <-> H+ [cytosol] + p-Cresol [cytosol]

824. Protoheme diffusion extracellular to periplasm
   Protoheme [extracellular space] <-> Protoheme [periplasm]

825. Heme transport via ABC system, periplasmatic
   ATP [cytosol] + H2O [cytosol] + Protoheme [periplasm] -> ADP [cytosol] + H+ [cytosol] + Protoheme [cytosol] + phosphate [cytosol]

826. L-phenylalanine diffusion extracellular to periplasm
   L-phenylalanine [extracellular space] <-> L-phenylalanine [periplasm]

827. L-phenylalanine transport via proton symport, periplasmatic
   H+ [periplasm] + L-phenylalanine [periplasm] -> H+ [cytosol] + L-phenylalanine [cytosol]

828. Transport of L-Phenylalanine  via Diffusion, periplasmatic
   L-phenylalanine [periplasm] <-> L-phenylalanine [cytosol]

829. 3-(3-Hydroxyphenyl)Propionate Glucuronide diffusion extracellular to periplasm
   3-(3-Hydroxyphenyl)Propionate Glucuronide [extracellular space] <-> 3-(3-Hydroxyphenyl)Propionate Glucuronide [periplasm]

830. Glucuronate transport in via proton symport 3-(3-Hydroxyphenyl)Propionate Glucuronide, periplasmatic
   H+ [periplasm] + 3-(3-Hydroxyphenyl)Propionate Glucuronide [periplasm] -> H+ [cytosol] + 3-(3-Hydroxyphenyl)Propionate Glucuronide [cytosol]

831. beta-glucuronidase reaction product export 3-(3-hydroxyphenyl)propionate, periplasmatic
   p-hydroxyphenylpropionic acid [cytosol] -> p-hydroxyphenylpropionic acid [periplasm]

832. p-hydroxyphenylpropionic acid diffusion extracellular to periplasm
   p-hydroxyphenylpropionic acid [extracellular space] <-> p-hydroxyphenylpropionic acid [periplasm]

833. Phenacetin Glucuronide diffusion extracellular to periplasm
   Phenacetin Glucuronide [extracellular space] <-> Phenacetin Glucuronide [periplasm]

834. Glucuronate transport in via proton symport Phenacetin Glucuronide, periplasmatic
   H+ [periplasm] + Phenacetin Glucuronide [periplasm] -> H+ [cytosol] + Phenacetin Glucuronide [cytosol]

835. Pimelate diffusion extracellular to periplasm
   Pimelate [extracellular space] <-> Pimelate [periplasm]

836. pimelate transport via diffusion, reversible, periplasmatic
   Pimelate [periplasm] <-> Pimelate [cytosol]

837. phosphate transport via ABC system, periplasmatic
   ATP [cytosol] + H2O [cytosol] + phosphate [periplasm] -> ADP [cytosol] + H+ [cytosol] + 2 phosphate [cytosol]

838. PIt6b irreversible, periplasmatic
   H+ [periplasm] + phosphate [periplasm] -> H+ [cytosol] + phosphate [cytosol]

839. PIt7ir, periplasmatic
   3 Sodium [periplasm] + phosphate [periplasm] -> 3 Sodium [cytosol] + phosphate [cytosol]

840. hydrogenphosphate diffusion extracellular to periplasm
   phosphate [extracellular space] <-> phosphate [periplasm]

841. (R)-Pantothenate diffusion extracellular to periplasm
   (R)-Pantothenate [extracellular space] <-> (R)-Pantothenate [periplasm]

842. Pantothenate sodium symporter, periplasmatic
   Sodium [periplasm] + (R)-Pantothenate [periplasm] -> Sodium [cytosol] + (R)-Pantothenate [cytosol]

843. Propionate transport via proton symport reversible, periplasmatic
   H+ [cytosol] + Propionate [cytosol] <-> H+ [periplasm] + Propionate [periplasm]

844. propionate diffusion extracellular to periplasm
   Propionate [extracellular space] <-> Propionate [periplasm]

845. Diphosphate exporter, periplasmatic
   Diphosphate [cytosol] -> Diphosphate [periplasm]

846. Diphosphate diffusion extracellular to periplasm
   Diphosphate [extracellular space] <-> Diphosphate [periplasm]

847. Phenylpropanoate diffusion extracellular to periplasm
   Phenylpropanoate [extracellular space] <-> Phenylpropanoate [periplasm]

848. 3-phenylpropionate transport via proton symport, reversible, periplasmatic
   H+ [periplasm] + Phenylpropanoate [periplasm] <-> H+ [cytosol] + Phenylpropanoate [cytosol]

849. Probenecid Acyl Beta-D-Glucuronide diffusion extracellular to periplasm
   Probenecid Acyl Beta-D-Glucuronide [extracellular space] <-> Probenecid Acyl Beta-D-Glucuronide [periplasm]

850. Glucuronate transport in via proton symport Probenecid Acyl Beta-D-Glucuronide, periplasmatic
   H+ [periplasm] + Probenecid Acyl Beta-D-Glucuronide [periplasm] -> H+ [cytosol] + Probenecid Acyl Beta-D-Glucuronide [cytosol]

851. beta-glucuronidase reaction product export Probenecid, periplasmatic
   Probenecid [cytosol] -> Probenecid [periplasm]

852. Probenecid diffusion extracellular to periplasm
   Probenecid [extracellular space] <-> Probenecid [periplasm]

853. Prontosil Glucuronide diffusion extracellular to periplasm
   Prontosil Glucuronide [extracellular space] <-> Prontosil Glucuronide [periplasm]

854. Glucuronate transport in via proton symport Prontosil Glucuronide, periplasmatic
   H+ [periplasm] + Prontosil Glucuronide [periplasm] -> H+ [cytosol] + Prontosil Glucuronide [cytosol]

855. beta-glucuronidase reaction product export Prontosil, periplasmatic
   Prontosil [cytosol] -> Prontosil [periplasm]

856. Prontosil diffusion extracellular to periplasm
   Prontosil [extracellular space] <-> Prontosil [periplasm]

857. Propranolol Glucuronide diffusion extracellular to periplasm
   Propranolol Glucuronide [extracellular space] <-> Propranolol Glucuronide [periplasm]

858. Glucuronate transport in via proton symport Propranolol Glucuronide, periplasmatic
   H+ [periplasm] + Propranolol Glucuronide [periplasm] -> H+ [cytosol] + Propranolol Glucuronide [cytosol]

859. beta-glucuronidase reaction product export Propranolol, periplasmatic
   Propranolol [cytosol] -> Propranolol [periplasm]

860. Propranolol diffusion extracellular to periplasm
   Propranolol [extracellular space] <-> Propranolol [periplasm]

861. L-proline diffusion extracellular to periplasm
   L-proline [extracellular space] <-> L-proline [periplasm]

862. Transport of Proline via Pat4, periplasmatic
   L-proline [periplasm] <-> L-proline [cytosol]

863. L-proline transport via ABC system, periplasmatic
   ATP [cytosol] + H2O [cytosol] + L-proline [periplasm] -> ADP [cytosol] + H+ [cytosol] + phosphate [cytosol] + L-proline [cytosol]

864. L proline transport in via proton symport, periplasmatic
   H+ [periplasm] + L-proline [periplasm] -> H+ [cytosol] + L-proline [cytosol]

865. Na+/Proline-L Symporter, periplasmatic
   Sodium [periplasm] + L-proline [periplasm] -> Sodium [cytosol] + L-proline [cytosol]

866. Paroxetine Mii Glucuronide diffusion extracellular to periplasm
   Paroxetine Mii Glucuronide [extracellular space] <-> Paroxetine Mii Glucuronide [periplasm]

867. Glucuronate transport in via proton symport Paroxetine Mii Glucuronide, periplasmatic
   H+ [periplasm] + Paroxetine Mii Glucuronide [periplasm] -> H+ [cytosol] + Paroxetine Mii Glucuronide [cytosol]

868. beta-glucuronidase reaction product export Paroxetine Mii, periplasmatic
   Paroxetine Mii [cytosol] -> Paroxetine Mii [periplasm]

869. Paroxetine Mii diffusion extracellular to periplasm
   Paroxetine Mii [extracellular space] <-> Paroxetine Mii [periplasm]

870. Paroxetine Mi Glucuronide diffusion extracellular to periplasm
   Paroxetine Mi Glucuronide [extracellular space] <-> Paroxetine Mi Glucuronide [periplasm]

871. Glucuronate transport in via proton symport Paroxetine Mi Glucuronide, periplasmatic
   H+ [periplasm] + Paroxetine Mi Glucuronide [periplasm] -> H+ [cytosol] + Paroxetine Mi Glucuronide [cytosol]

872. beta-glucuronidase reaction product export Paroxetine Mi, periplasmatic
   Paroxetine Mi [cytosol] -> Paroxetine Mi [periplasm]

873. Paroxetine Mi diffusion extracellular to periplasm
   Paroxetine Mi [extracellular space] <-> Paroxetine Mi [periplasm]

874. pitavastatin-glucuronide diffusion extracellular to periplasm
   pitavastatin-glucuronide [extracellular space] <-> pitavastatin-glucuronide [periplasm]

875. Glucuronate transport in via proton symport pitavastatin-glucuronide, periplasmatic
   H+ [periplasm] + pitavastatin-glucuronide [periplasm] -> H+ [cytosol] + pitavastatin-glucuronide [cytosol]

876. beta-glucuronidase reaction product export pitavastatin, periplasmatic
   pitavastatin [cytosol] -> pitavastatin [periplasm]

877. pitavastatin diffusion extracellular to periplasm
   pitavastatin [extracellular space] <-> pitavastatin [periplasm]

878. pravastatin glucuronide diffusion extracellular to periplasm
   pravastatin glucuronide [extracellular space] <-> pravastatin glucuronide [periplasm]

879. Glucuronate transport in via proton symport pravastatin glucuronide, periplasmatic
   H+ [periplasm] + pravastatin glucuronide [periplasm] -> H+ [cytosol] + pravastatin glucuronide [cytosol]

880. beta-glucuronidase reaction product export pravastatin, periplasmatic
   pravastatin [cytosol] -> pravastatin [periplasm]

881. pravastatin diffusion extracellular to periplasm
   pravastatin [extracellular space] <-> pravastatin [periplasm]

882. Pyridoxamine diffusion extracellular to periplasm
   Pyridoxamine [extracellular space] <-> Pyridoxamine [periplasm]

883. Pyridoxamine transport via ECF transporter, periplasmatic
   ATP [cytosol] + H2O [cytosol] + Pyridoxamine [periplasm] -> ADP [cytosol] + H+ [cytosol] + phosphate [cytosol] + Pyridoxamine [cytosol]

884. Pyridoxine diffusion extracellular to periplasm
   Pyridoxine [extracellular space] <-> Pyridoxine [periplasm]

885. Pyridoxine transport via ECF transporter, periplasmatic
   ATP [cytosol] + H2O [cytosol] + Pyridoxine [periplasm] -> ADP [cytosol] + H+ [cytosol] + phosphate [cytosol] + Pyridoxine [cytosol]

886. Pyridoxal diffusion extracellular to periplasm
   Pyridoxal [extracellular space] <-> Pyridoxal [periplasm]

887. Pyridoxal transport via ECF transporter, periplasmatic
   ATP [cytosol] + H2O [cytosol] + Pyridoxal [periplasm] -> ADP [cytosol] + H+ [cytosol] + phosphate [cytosol] + Pyridoxal [cytosol]

888. Lactam N-Glucuronide Of R406 diffusion extracellular to periplasm
   Lactam N-Glucuronide Of R406 [extracellular space] <-> Lactam N-Glucuronide Of R406 [periplasm]

889. Glucuronate transport in via proton symport Lactam N-Glucuronide Of R406, periplasmatic
   H+ [periplasm] + Lactam N-Glucuronide Of R406 [periplasm] -> H+ [cytosol] + Lactam N-Glucuronide Of R406 [cytosol]

890. beta-glucuronidase reaction product export R406, periplasmatic
   R406 [cytosol] -> R406 [periplasm]

891. R406 diffusion extracellular to periplasm
   R406 [extracellular space] <-> R406 [periplasm]

892. Glucuronide R529 diffusion extracellular to periplasm
   Glucuronide R529 [extracellular space] <-> Glucuronide R529 [periplasm]

893. Glucuronate transport in via proton symport Glucuronide R529, periplasmatic
   H+ [periplasm] + Glucuronide R529 [periplasm] -> H+ [cytosol] + Glucuronide R529 [cytosol]

894. beta-glucuronidase reaction product export R529, periplasmatic
   R529 [cytosol] -> R529 [periplasm]

895. R529 diffusion extracellular to periplasm
   R529 [extracellular space] <-> R529 [periplasm]

896. R788 (Fostamatinib) diffusion extracellular to periplasm
   R788 (Fostamatinib) [extracellular space] <-> R788 (Fostamatinib) [periplasm]

897. regorafenib-N-?î?Ö-glucuronide diffusion extracellular to periplasm
   regorafenib-N-ß-glucuronide [extracellular space] <-> regorafenib-N-ß-glucuronide [periplasm]

898. Glucuronate transport in via proton symport regorafenib-glucuronide, periplasmatic
   H+ [periplasm] + regorafenib-N-ß-glucuronide [periplasm] -> H+ [cytosol] + regorafenib-N-ß-glucuronide [cytosol]

899. beta-glucuronidase reaction product export regorafenib, periplasmatic
   Regorafenib [cytosol] -> Regorafenib [periplasm]

900. Regorafenib diffusion extracellular to periplasm
   Regorafenib [extracellular space] <-> Regorafenib [periplasm]

901. Repaglinide Acyl-Beta-D-Glucuronide diffusion extracellular to periplasm
   Repaglinide Acyl-Beta-D-Glucuronide [extracellular space] <-> Repaglinide Acyl-Beta-D-Glucuronide [periplasm]

902. Glucuronate transport in via proton symport Repaglinide Acyl-Beta-D-Glucuronide, periplasmatic
   H+ [periplasm] + Repaglinide Acyl-Beta-D-Glucuronide [periplasm] -> H+ [cytosol] + Repaglinide Acyl-Beta-D-Glucuronide [cytosol]

903. beta-glucuronidase reaction product export Repaglinide, periplasmatic
   Repaglinide [cytosol] -> Repaglinide [periplasm]

904. Repaglinide diffusion extracellular to periplasm
   Repaglinide [extracellular space] <-> Repaglinide [periplasm]

905. Riboflavin diffusion extracellular to periplasm
   Riboflavin [extracellular space] <-> Riboflavin [periplasm]

906. riboflavin transport in via proton symport reversible, periplasmatic
   H+ [periplasm] + Riboflavin [periplasm] <-> H+ [cytosol] + Riboflavin [cytosol]

907. D-ribose diffusion extracellular to periplasm
   D-ribose [extracellular space] <-> D-ribose [periplasm]

908. D-ribose transport via ABC system, periplasmatic, EC 3.6.3.17
   ATP [cytosol] + H2O [cytosol] + D-ribose [periplasm] -> ADP [cytosol] + H+ [cytosol] + phosphate [cytosol] + D-ribose [cytosol]

909. D-ribose transport out via ABC system, periplasmatic
   ATP [cytosol] + H2O [cytosol] + D-ribose [cytosol] -> ADP [cytosol] + H+ [cytosol] + phosphate [cytosol] + D-ribose [periplasm]

910. L-Rhamnose diffusion extracellular to periplasm
   L-Rhamnose [extracellular space] <-> L-Rhamnose [periplasm]

911. L-rhamnose transport via proton symport, periplasmatic
   H+ [periplasm] + L-Rhamnose [periplasm] <-> H+ [cytosol] + L-Rhamnose [cytosol]

912. SKF 104557 Carbamyl Glucuronide diffusion extracellular to periplasm
   SKF 104557 Carbamyl Glucuronide [extracellular space] <-> SKF 104557 Carbamyl Glucuronide [periplasm]

913. Glucuronate transport in via proton symport SKF 104557 Carbamyl Glucuronide, periplasmatic
   H+ [periplasm] + SKF 104557 Carbamyl Glucuronide [periplasm] -> H+ [cytosol] + SKF 104557 Carbamyl Glucuronide [cytosol]

914. beta-glucuronidase reaction product export SKF 104557  (N-Despropyl Ropinirole), periplasmatic
   SKF 104557 (N-Despropyl Ropinirole) [cytosol] -> SKF 104557 (N-Despropyl Ropinirole) [periplasm]

915. SKF 104557  (N-Despropyl Ropinirole) diffusion extracellular to periplasm
   SKF 104557 (N-Despropyl Ropinirole) [extracellular space] <-> SKF 104557 (N-Despropyl Ropinirole) [periplasm]